Alternate Carbon and Nitrogen source, Amines and Polyamines Metabolism in an organism or community that the file does not name
Subsystem of SRR9275493.asm1 (Gibbons-Lab/2021_microbiome_course_data), a genome-scale metabolic model of an organism or community that the file does not name. It holds 14 reactions and 3 genes.
The model file names no subsystems; reactions are grouped by the subsystem or pathway that their identifiers have in BiGG, VMH, KEGG or MetaCyc, so a group may be only a fragment of its pathway.

- Betaine aldehyde + H2O + NADP+ → Glycine betaine + 2 H+ + NADPH in the cytosol. Betaine-aldehyde dehydrogenase (EC 1.2.1.8), no gene assigned.
- Creatine cytosol + H2O → Sarcosine + Urea in the cytosol. Creatinase, no gene assigned.
- O2 + Sarcosine + 5,6,7,8-Tetrahydrofolate → Glycine + Hydrogen peroxide + 5,10-Methylenetetrahydrofolate in the cytosol. Sarcosine oxidase  tetrahydrofolate dependent, no gene assigned.
- L-Carnitine + NAD+ → 3 dehydrocarnitine + H+ + NADH in the cytosol. Carnitine 3 dehydrogenase, no gene assigned.
- 3 dehydrocarnitine + Succinyl-CoA → 3 dehydrocarnitine coenzyme A + Succinate in the cytosol. 3 oxoacid CoA transferase  Succinyl CoA dehydrocarnitine, no gene assigned.
- CoA + 3 dehydrocarnitine coenzyme A ⇌ Acetyl-CoA + Glycine betaine coenzyme A in the cytosol. Glycine betaine CoA C acetyltransferase, no gene assigned.
- Glycine betaine coenzyme A + H2O → CoA + Glycine betaine + H+ in the cytosol. Glycine betaine CoA thioesterase, no gene assigned.
- Creatinine + H2O + H+ → N Methylhydantoin + Ammonium in the cytosol. Creatinine iminohydrolase, encoded by k141_102_28.
- ATP + 2 H2O + N Methylhydantoin → N Carbamoylsarcosine + ADP + 2 H+ + Phosphate in the cytosol. N methylhydantoinase  ATP hydrolysing, no gene assigned.
- N Carbamoylsarcosine + H2O + 2 H+ → CO2 + Ammonium + Sarcosine in the cytosol. N carbamoylsarcosine amidohydrolase, no gene assigned.
- Gamma glutamyl gamma delta Aminovalerate acid + H2O → 5-Aminopentanoate + L-Glutamate in the cytosol. Gamma glutamyl delta amino valeric acid hydrolase, encoded by k141_162_154.
- 1,5-Diaminopentane + ATP + L-Glutamate → ADP + Gamma glutamyl cadaverine synthase + H+ + Phosphate in the cytosol. Gamma glutamyl cadaverine synthase, encoded by k141_145_11.
- Gamma glutamyl cadaverine synthase + H2O + O2 → Gamma glutamyl delta Aminopentanal + Hydrogen peroxide + Ammonium in the cytosol. Gamma glutamyl cadaverine oxidase, no gene assigned.
- Gamma glutamyl delta Aminopentanal + H2O + NAD+ ⇌ Gamma glutamyl gamma delta Aminovalerate acid + 2 H+ + NADH in the cytosol. Gamma glutamyl delta aminovalerate dehydrogenase, no gene assigned.

Genes: k141_102_28, k141_162_154, k141_145_11